Phospholipid Biosynthesis (SMP0452100)

Organism: Bacteroides xylanisolvens XB1A
Category: Metabolite Pathway / Metabolic
Propagated by homology from SMP0001017

Description
Phospholipids are membrane components in E. coli. The major phospholipids of E. coli are phosphatidylethanolamine, phosphatidylglycerol, and cardiolipin. All phospholipids contain sn-glycerol-3-phosphate esterified with fatty acids at the sn-1 and sn-2 positions. The reaction starts from a glycerone phosphate (dihydroxyacetone phosphate) produced in glycolysis. The glycerone phosphate is transformed into an sn-glycerol 3-phosphate (glycerol 3 phosphate) by NADPH-driven glycerol-3-phosphate dehydrogenase. sn-Glycerol 3-phosphate is transformed to a 1-acyl-sn-glycerol 3-phosphate (lysophosphatidic acid). This can be achieved by an sn-glycerol-3-phosphate acyltransferase that interacts either with a long-chain acyl-CoA or with an acyl-[acp]. The 1-acyl-sn-glycerol 3-phosphate is transformed into a 1,2-diacyl-sn-glycerol 3-phosphate (phosphatidic acid) through a 1-acylglycerol-3-phosphate O-acyltransferase. This compound is then converted into a CPD-diacylglycerol through a CTP phosphatidate cytididyltransferase. CPD-diacylglycerol can be transformed either into an L-1-phosphatidylserine or an L-1-phosphatidylglycerol-phosphate through a phosphatidylserine synthase or a phosphatidylglycerophosphate synthase, respectively. The L-1-phosphatidylserine transforms into L-1-phosphatidylethanolamine through a phosphatidylserine decarboxylase. On the other hand, L-1-phosphatidylglycerol-phosphate gets transformed into an L-1-phosphatidyl-glycerol through a phosphatidylglycerophosphatase. These 2 products combine to produce a cardiolipin and an ethanolamine. The L-1 phosphatidyl-glycerol can also interact with cardiolipin synthase resulting in a glycerol and a cardiolipin.